One subsystem of 2702.191 (emmamglass/bacterialvaginosis_interactions), a genome-scale metabolic model of Gardnerella vaginalis: 9 reactions and 7 genes.
The model file names no subsystems; reactions are grouped by the subsystem or pathway that their identifiers have in BiGG, VMH, KEGG or MetaCyc, so a group may be only a fragment of its pathway.
Identifiers like gvg:HMPREF0421_21152 are KEGG genes, often of other species, which seem to stand in for this genome's matching genes.

1. Atp:(R)-5-Diphosphomevalonate Carboxy-Lyase (Adding Atp; Isopentenyl-Diphosphate-Forming), EC 4.1.1.33
   5-diphosphomevalonate + ATP -> Isopentenyldiphosphate + ADP + Phosphate + CO2  (cytosol)
   Genes: gvg:HMPREF0421_21152

2. Di-Trans,Poly-Cis-Decaprenyl-Diphosphate:Isopentenyl-Diphosphate, EC 2.5.1.31
   7 Isopentenyldiphosphate + trans,trans,cis-Geranylgeranyl diphosphate -> 7 PPi + 7 H+ + Bactoprenyl diphosphate  (cytosol)
   Genes: gvg:HMPREF0421_20508

3. (2E,6E)-farnesyl diphosphate synthase, EC 2.5.1.10
   Geranyldiphosphate + Isopentenyldiphosphate -> Farnesyldiphosphate + PPi + H+  (cytosol)
   Genes: gvg:HMPREF0421_20604

4. Trans,Trans-Farnesyl-Diphosphate:Isopentenyl-Diphosphate Farnesyltranstransferase, EC 2.5.1.29
   Isopentenyldiphosphate + Farnesyldiphosphate -> Geranylgeranyl diphosphate + PPi + H+  (cytosol)
   Genes: gvg:HMPREF0421_20604

5. (2E,6E)-farnesyl diphosphate synthetase, EC 2.5.1.1
   DMAPP + Isopentenyldiphosphate -> PPi + H+ + Geranyldiphosphate  (cytosol)
   Genes: gvg:HMPREF0421_20604

6. Isopentenylpyrophosphate Isomerase, EC 5.3.3.2
   Isopentenyldiphosphate <-> DMAPP  (cytosol)
   Genes: piv:NCTC13079_01562 or gvg:HMPREF0421_21151

7. (E)-4-hydroxy-3-methylbut-2-en-1-yl diphosphate reductase, EC 1.17.1.2
   1-Hydroxy-2-methyl-2-butenyl 4-diphosphate + NADH + H+ -> H2O + NAD + DMAPP  (cytosol)
   Genes: tfr:BR63_04245

8. (E)-4-hydroxy-3-methylbut-2-en-1-yl diphosphate reductase, EC 1.17.1.2
   NADPH + H+ + 1-Hydroxy-2-methyl-2-butenyl 4-diphosphate -> H2O + NADP + Isopentenyldiphosphate  (cytosol)
   Genes: tfr:BR63_04245

9. Hydroxymethylglutaryl-Coa Reductase, EC 1.1.1.88
   Mevalonic acid + 2 NAD + CoA <-> 2 NADH + 2 H+ + HMG-CoA  (cytosol)
   Genes: gvg:HMPREF0421_21108

Subsystem: Terpenoid backbone biosynthesis